Lysine degradation - Bacillus sp. SD-4
KEGG pathway basd00310
Organism: Bacillus sp. SD-4 (Prokaryotes > Bacteria > Bacilli > Bacillus)
The steps and any description are KEGG's general ones. This genome's genes are matched to them by orthology.
Class: Metabolism > Amino acid metabolism

## Reactions
  5-Aminopentanoate <=> 5-Oxopentanoate. 5-Aminopentanoate + 2-Oxoglutarate <=> 5-Oxopentanoate + L-Glutamate (R02274, EC 2.6.1.48). Catalysed by 4-aminobutyrate aminotransferase / (S)-3-amino-2-methylpropionate transaminase / 5-aminovalerate transaminase: gabT (LCG60_23050).
  5-Oxopentanoate <=> Glutarate. 5-Oxopentanoate + NAD+ + H2O <=> Glutarate + NADH + H+ (R02401, EC 1.2.1.20). Catalysed by succinate-semialdehyde dehydrogenase / glutarate-semialdehyde dehydrogenase: gabD (LCG60_23060).
  Acetoacetyl-CoA => Acetyl-CoA. 2 Acetyl-CoA <=> CoA + Acetoacetyl-CoA (R00238, EC 2.3.1.9). Catalysed by acetyl-CoA C-acetyltransferase: LCG60_01230, LCG60_19550.
  L-Lysine <=> D-Lysine (R00460, EC 5.1.1.10). Catalysed by amino-acid racemase: LCG60_04790, LCG60_11555.
  [Dihydrolipoyllysine-residue succinyltransferase] S-glutaryldihydrolipoyllysine => Glutaryl-CoA. Glutaryl-CoA + Enzyme N6-(dihydrolipoyl)lysine <=> CoA + [Dihydrolipoyllysine-residue succinyltransferase] S-glutaryldihydrolipoyllysine (R02571, EC 2.3.1.61). Catalysed by 2-oxoglutarate dehydrogenase E2 component (dihydrolipoamide succinyltransferase): odhB (LCG60_15040).
  Enzyme N6-(dihydrolipoyl)lysine => Enzyme N6-(lipoyl)lysine. Enzyme N6-(dihydrolipoyl)lysine + NAD+ <=> Enzyme N6-(lipoyl)lysine + NADH + H+ (R07618, EC 1.8.1.4). Catalysed by dihydrolipoyl dehydrogenase: lpdA (LCG60_00955), lpdA (LCG60_01920), lpdA (LCG60_08980).
  L-Lysine <=> (3S)-3,6-Diaminohexanoate (R00461, EC 5.4.3.2). Catalysed by lysine 2,3-aminomutase: ablA (LCG60_11195).
  Acetoacetate + Butanoyl-CoA => Acetoacetyl-CoA. Butanoyl-CoA + Acetoacetate <=> Butanoic acid + Acetoacetyl-CoA (R01365, EC 2.8.3.9). Catalysed by acetate CoA/acetoacetate CoA-transferase alpha subunit: atoD (LCG60_11220); acetate CoA/acetoacetate CoA-transferase beta subunit: LCG60_11215.
  D-Lysine <=> 6-Amino-2-oxohexanoate. D-Lysine + 2-Oxo acid <=> 6-Amino-2-oxohexanoate + D-Amino acid (R02851, EC 2.6.1.21). Catalysed by D-alanine transaminase: dat (LCG60_11400), LCG60_26115.
  4-Trimethylammoniobutanal => 4-Trimethylammoniobutanoate. 4-Trimethylammoniobutanal + NAD+ + H2O <=> 4-Trimethylammoniobutanoate + NADH + H+ (R03283, EC 1.2.1.3). Catalysed by aldehyde dehydrogenase (NAD+): LCG60_08720, LCG60_14915, dhaS (LCG60_19900).
